699036.5.PATRIC.KEGGprot.bhi (csbl/cdifficile_diet_interactions): Pentose and glucuronate interconversions
Organism: an organism or community that the file does not name
8 reactions and 16 genes.
The model file names no subsystems; reactions are grouped by the subsystem or pathway that their identifiers have in BiGG, VMH, KEGG or MetaCyc, so a group may be only a fragment of its pathway.
Gene identifiers with a prefix, such as cdc:CD196_2134, appear to be sequence matches in KEGG and can belong to other species.

1. 2,3-cis-polyol(DPN) dehydrogenase (C3-5), EC 1.1.1.9
   Xylitol + NAD <-> D-Lyxulose + NADH + H+  (cytosol)
   Genes: cdc:CD196_2134 or cdf:CD630_23230 or cdf:CD630_04900 or cdf:CD630_23240

2. D-xylose aldose-ketose-isomerase, EC 5.3.1.5
   alpha-D-Xylose <-> D-Lyxulose  (cytosol)
   Genes: cdf:CD630_30640

3. Xylulokinase, EC 2.7.1.17
   ATP + D-Lyxulose <-> ADP + H+ + D-Xylulose5-phosphate  (cytosol)
   Genes: cdf:CD630_30650

4. L-ribulose-5-phosphate 4-epimerase, EC 5.1.3.4
   L-ribulose-5-phosphate <-> D-Xylulose5-phosphate  (cytosol)
   Genes: cdf:CD630_22780

5. 2-Dehydro-3-Deoxy-D-Pentonate Glycolaldehyde-Lyase (Pyruvate-Forming), EC 4.1.2.28
   2-Dehydro-3-deoxy-D-xylonate <-> Glycolaldehyde + Pyruvate  (cytosol)
   Genes: cdf:CD630_30000 or lrs:PX52LOC_00995

6. GALU, EC 2.7.7.9
   UTP + Glucose-1-phosphate <-> UDP-glucose + PPi  (cytosol)
   Genes: cdf:CD630_27150 or cdf:CD630_34880

7. D-Altronate Hydro-Lyase (2-Dehydro-3-Deoxy-D-Gluconate-Forming), EC 4.2.1.7
   D-Altronate -> 2-keto-3-deoxygluconate + H2O  (cytosol)
   Genes: cdf:CD630_30030 or cdf:CD630_30020 or cdf:CD630_28720 or cdf:CD630_28710

8. 2,5-dioxopentanoate:NADP+ 5-oxidoreductase, EC 1.2.1.26, 1.2.1.3
   2,5-Dioxopentanoate + H2O + NADP <-> NADPH + 2-Oxoglutarate + 2 H+  (cytosol)
   Genes: cdc:CD196_2070